One subsystem of Chang2011_MetabolicNetworkReconstruction_ChlamydomonasReinhardtii (WiFuchs/cvmax), a genome-scale metabolic model of Chlamydomonas reinhardtii: 4 reactions and 3 genes.

1. S-adenosyl-L-methionine carboxy-lyase
   S-Adenosyl-L-methionine + H+ -> S-Adenosylmethioninamine + CO2  (cytosol)
   Genes: CRv4_Au5.s3.g11259.t1

2. S-adenosylmethioninamine:putrescine 3-aminopropyltransferase
   S-Adenosylmethioninamine + Putrescine -> 5-Methylthioadenosine + H+ + Spermidine  (cytosol)
   Genes: CRv4_Au5.s12.g4232.t1

3. methylthioadenosine nucleosidase - adenosylhomocysteine nucleosidase, EC 3.2.2.16, 3.2.2.9
   5-Methylthioadenosine + H2O -> 5-Methylthio-D-ribose + Adenine  (cytosol)
   Genes: CRv4_Au5.s3.g10405.t1

4. S-adenosylmethioninamine:putrescine 3-aminopropyltransferase, mitochondria, EC 2.5.1.16
   S-Adenosylmethioninamine + Putrescine -> 5-Methylthioadenosine + H+ + Spermidine  (mitochondria)
   Genes: CRv4_Au5.s12.g4232.t1

Subsystem: Methionine metabolism;Urea cycle and metabolism of amino groups